Fatty acid elongation in Streptococcus pyogenes str. Manfredo
Subsystem of 160491.19 (emmamglass/PATHGENN), a genome-scale metabolic model of Streptococcus pyogenes str. Manfredo. It holds 9 reactions and 5 genes.
The model file names no subsystems; reactions are grouped by the subsystem or pathway that their identifiers have in BiGG, VMH, KEGG or MetaCyc, so a group may be only a fragment of its pathway.
The model names genes by KEGG entries, such as spf:SpyM51432. These are probably homologs, not this organism's own genes.

1. Acetyl-Coa C-Acyltransferase, Putative / 3-Ketoacyl-Coa Thiolase, Putative, EC 2.3.1.16, 2.3.1.9
   Acetyl-CoA + Butyryl-CoA <-> 3-Oxohexanoyl-CoA + CoA  (cytosol)
   Genes: spf:SpyM51432 or spf:SpyM50447 or spf:SpyM50114

2. Palmitoyl-Coa Deacylase, EC 3.1.2.2, 3.1.2.22
   H2O + Palmitoyl-CoA -> CoA + H+ + Palmitate  (cytosol)
   Genes: cyb:CYB_0112

3. Enoyl-Coa Hydratase (C8:0), EC 4.2.1.17, 4.2.1.74
   (S)-Hydroxyoctanoyl-CoA <-> (2E)-Octenoyl-CoA + H2O  (cytosol)
   Genes: dex:HWD60_13890

4. Enoyl-Coa Hydratase (C6:0), EC 4.2.1.-, 4.2.1.17, 4.2.1.74
   (S)-Hydroxyhexanoyl-CoA <-> (2E)-Hexenoyl-CoA + H2O  (cytosol)
   Genes: dex:HWD60_13890

5. Enoyl-Coa Hydratase (C14:0), EC 4.2.1.17, 4.2.1.74
   (S)-3-Hydroxytetradecanoyl-CoA <-> (2E)-Tetradecenoyl-CoA + H2O  (cytosol)
   Genes: dex:HWD60_13890

6. Enoyl-Coa Hydratase (C12:0), EC 4.2.1.17, 4.2.1.74
   (S)-3-Hydroxydodecanoyl-CoA <-> (2E)-Dodecenoyl-CoA + H2O  (cytosol)
   Genes: dex:HWD60_13890

7. Enoyl-Coa Hydratase (C10:0), EC 4.2.1.17, 4.2.1.74
   (S)-Hydroxydecanoyl-CoA <-> (2E)-Decenoyl-CoA + H2O  (cytosol)
   Genes: dex:HWD60_13890

8. (3S)-3-Hydroxyacyl-CoA hydro-lyase, EC 4.2.1.-, 4.2.1.134, 4.2.1.17
   (S)-3-Hydroxyacyl-CoA <-> trans-2-Enoyl-CoA + H2O  (cytosol)
   Genes: dex:HWD60_13890

9. Enoyl-Coa Hydratase (C16:0), EC 4.2.1.17, 4.2.1.74
   (S)-3-Hydroxyhexadecanoyl-CoA <-> (2E)-Hexadecenoyl-CoA + H2O  (cytosol)
   Genes: dex:HWD60_13890